Phosphatidylethanolamine Biosynthesis PE(20:3(5Z,11Z,14Z)-O(8,9)/15:0) (SMP0127374, PW128993)

Organism: Homo sapiens
Category: Metabolic

Description:
Phosphatidylethanolamines (PE) are a class of phospholipids that incorporate a phosphoric acid headgroup into a diacylglycerol backbone. They are the second most abundant phospholipid in eukaryotic cell membranes, and contrary to phosphatidylcholine, it is concentrated with phosphatidylserine in the cell membrane's inner leaflet. In Homo sapiens, there exist two phosphatidylethanolamine biosynthesis pathways. In the visualization, all enzymes that are dark green in colour are membrane-localized. The first pathway synthesizes phosphatidylethanolamine from ethanolamine via the Kennedy pathway. First, the cytosol-localized enzyme choline/ethanolamine kinase catalyzes the conversion of choline into phosphocholine. Second, choline-phosphate cytidylyltransferase, localized to the endoplasmic reticulum membrane, catalyzes the conversion of phosphocholine to CDP-choline. Last, choline/ethanolaminephosphotransferase catalyzes phosphatidylcholine biosynthesis from CDP-choline. It requires either magnesium or manganese ions as cofactors. Phosphatidylethanolamine is also synthesized from phosphatidylserine at the mitochondrial inner membrane by phosphatidylserine decarboxylase. Phosphatidylserine, itself, is synthesized using a base-exchange reaction with phosphatidylcholine. This reaction is catalyzed by phosphatidylserine synthase which is located in the endoplasmic reticulum membrane.

Reactions among these elements:
1. Ethanolamine + Adenosine triphosphate => O-Phosphoethanolamine + Adenosine diphosphate + Hydrogen Ion; catalysed by Choline/ethanolamine kinase (CHKA)
2. Cytidine triphosphate + O-Phosphoethanolamine => Pyrophosphate + CDP-ethanolamine; catalysed by Ethanolamine-phosphate cytidylyltransferase (PCYT2)

Proteins:
Choline/ethanolamine kinase (CHKB, Q9Y259); Ethanolamine-phosphate cytidylyltransferase (PCYT2, Q99447); PhosphatidylSerine SYnthase; Choline/EthanolaminePhosphoTransferase

Genes in the diagram:
CHKA, PTDSS1, PISD, CEPT1

Metabolites:
Adenosine diphosphate; Adenosine triphosphate; Carbon dioxide; CDP-ethanolamine; Choline; Cytidine monophosphate; Cytidine triphosphate; Ethanolamine; Hydrogen Ion; L-Serine; O-Phosphoethanolamine; Phosphatidylcholine; Pyrophosphate

References:
PMID 22791820, PMID 10893425, PMID 19915674, PMID 1618328, PMID 16554811, PMID 15489334, PMID 9083101, PMID 14702039